One subsystem of CP069317 (sDiegoMart/coralme), a genome-scale metabolic model of an organism or community that the file does not name: 124 reactions and 112 genes.
The model file names no subsystems; reactions are grouped by the subsystem or pathway that their identifiers have in BiGG, VMH, KEGG or MetaCyc, so a group may be only a fragment of its pathway.

reaction | equation | compartment | EC | gene rule | PMID
5-amino-6-(5-phosphoribosylamino)uracil reductase | H+ + NADPH + 5-Amino-6-(5'-phosphoribosylamino)uracil → NADP+ + 5-Amino-6-(5'-phosphoribitylamino)uracil | cytosol | 1.1.1.193, 3.5.4.26 | G_PA14_11400 | -
Pyrimidine phosphatase | H2O + 5-Amino-6-(5'-phosphoribitylamino)uracil → Phosphate + 4-(1-D-Ribitylamino)-5-aminouracil | cytosol | 3.1.3.104, 3.1.3.- | - | -
Riboflavin synthase | 3,4-dihydroxy-2-butanone 4-phosphate + 4-(1-D-Ribitylamino)-5-aminouracil → Phosphate + 2 H2O + 6,7-Dimethyl-8-(1-D-ribityl)lumazine | cytosol | 2.5.1.78, 2.5.1.9 | G_PA14_11430 | -
Riboflavin synthase | 2 6,7-Dimethyl-8-(1-D-ribityl)lumazine → Riboflavin + 4-(1-D-Ribitylamino)-5-aminouracil | cytosol | 2.5.1.9 | G_PA14_11410 | -
Riboflavin kinase | ATP + Riboflavin → ADP + H+ + FMN | cytosol | 2.7.1.26, 2.7.7.2 | G_PA14_60380 | -
FMN adenylyltransferase | ATP + H+ + FMN → Diphosphate + FAD | cytosol | 2.7.7.2, 2.7.1.26 | G_PA14_60380 | -
FMN reductase | H+ + NADPH + FMN → NADP+ + Reduced FMN | cytosol | 1.5.1.38 | G_PA14_19530 | -
L-aspartate oxidase | O2 + L-Aspartate → Hydrogen peroxide + H+ + Iminoaspartate | cytosol | 1.4.3.16 | G_PA14_54450 | -
Quinolinate synthase | Dihydroxyacetone phosphate + Iminoaspartate → Phosphate + 2 H2O + Quinolinate | cytosol | 2.5.1.72 | G_PA14_51330 | -
Nicotinate-nucleotide diphosphorylase (carboxylating) | 2 H+ + 5-Phospho-alpha-D-ribose 1-diphosphate + Quinolinate → Diphosphate + CO2 + Nicotinate D-ribonucleotide | cytosol | 2.4.2.19 | G_PA14_58700 | -
Nicotinate-nucleotide dimethylbenzimidazole phosphoribosyltransferase | Nicotinate D-ribonucleotide + 5,6-Dimethylbenzimidazole → H+ + Nicotinate + N1-(5-Phospho-alpha-D-ribosyl)-5,6-dimethylbenzimidazole | cytosol | 2.4.2.21 | G_PA14_47670 | -
Alpha-ribazole 5-phosphate phosphatase | H2O + N1-(5-Phospho-alpha-D-ribosyl)-5,6-dimethylbenzimidazole → Phosphate + N1-(alpha-D-ribosyl)-5,6-dimethylbenzimidazole | cytosol | 3.1.3.73 | G_PA14_47660 | -
Adenosylcobalamin 5'-phosphate synthase | N1-(alpha-D-ribosyl)-5,6-dimethylbenzimidazole + Adenosine-GDP-cobinamide → H+ + GMP + Adenosylcobalamin | cytosol | 2.7.8.26 | G_PA14_47650 | -
Nicotinic acid mononucleotide pyrophosphorylase | ATP + H2O + 5-Phospho-alpha-D-ribose 1-diphosphate + Nicotinate → ADP + Phosphate + Diphosphate + Nicotinate D-ribonucleotide | cytosol | 6.3.4.21 | G_PA14_64960 or G_PA14_56900 | -
Chorismate pyruvate lyase | Chorismate → Pyruvate + 4-Hydroxybenzoate | cytosol | 4.1.3.40 | G_PA14_70720 | -
Hydroxybenzoate octaprenyltransferase | 4-Hydroxybenzoate + All-trans-Octaprenyl diphosphate → Diphosphate + 3-Octaprenyl-4-hydroxybenzoate | cytosol | 2.5.1.39 | G_PA14_70730 | -
Octaprenyl-hydroxybenzoate decarboxylase | H+ + 3-Octaprenyl-4-hydroxybenzoate → CO2 + 2-Octaprenylphenol | cytosol | 4.1.1.98 | G_PA14_69150 and G_PA14_11860 | -
2-Octaprenylphenol hydroxylase | 0.5 O2 + 2-Octaprenylphenol → 2-Octaprenyl-6-hydroxyphenol | cytosol | - | G_PA14_66920 | -
1-deoxy-D-xylulose 5-phosphate synthase | H+ + Pyruvate + Glyceraldehyde 3-phosphate → CO2 + 1-deoxy-D-xylulose 5-phosphate | cytosol | 2.2.1.7 | G_PA14_11550 | -
1-deoxy-D-xylulose reductoisomerase | H+ + NADPH + 1-deoxy-D-xylulose 5-phosphate → NADP+ + 2-C-methyl-D-erythritol 4-phosphate | cytosol | 1.1.1.267 | G_PA14_17130 | -
2-C-methyl-D-erythritol 4-phosphate cytidylyltransferase | H+ + CTP + 2-C-methyl-D-erythritol 4-phosphate → Diphosphate + 4-(cytidine 5'-diphospho)-2-C-methyl-D-erythritol | cytosol | 2.7.7.60 | G_PA14_17340 | -
4-(cytidine 5'-diphospho)-2-C-methyl-D-erythritol kinase | ATP + 4-(cytidine 5'-diphospho)-2-C-methyl-D-erythritol → ADP + H+ + 2-phospho-4-(cytidine 5'-diphospho)-2-C-methyl-D-erythritol | cytosol | 2.7.1.148 | G_PA14_61750 | -
2-C-methyl-D-erythritol 2,4-cyclodiphosphate synthase | 2-phospho-4-(cytidine 5'-diphospho)-2-C-methyl-D-erythritol → CMP + 2-C-methyl-D-erythritol 2,4-cyclodiphosphate | cytosol | 4.6.1.12 | G_PA14_17420 | -
2C-methyl-D-erythritol 2,4 cyclodiphosphate dehydratase | NADH + 2-C-methyl-D-erythritol 2,4-cyclodiphosphate → H2O + NAD+ + 1-hydroxy-2-methyl-2-(E)-butenyl 4-diphosphate | cytosol | 1.17.7.1, 1.17.7.3 | G_PA14_14880 | -
1-hydroxy-2-methyl-2-(E)-butenyl 4-diphosphate reductase (dmpp) | H+ + NADH + 1-hydroxy-2-methyl-2-(E)-butenyl 4-diphosphate → H2O + NAD+ + Dimethylallyl diphosphate | cytosol | 1.17.1.2 | G_PA14_60330 | -
Dimethylallyltranstransferase | Isopentenyl diphosphate + Dimethylallyl diphosphate → Diphosphate + Geranyl diphosphate | cytosol | 2.5.1.1, 2.5.1.10, 2.5.1.29 | G_PA14_11560 | -
Geranyltranstransferase | Isopentenyl diphosphate + Geranyl diphosphate → Diphosphate + Farnesyl diphosphate | cytosol | 2.5.1.10, 2.5.1.1, 2.5.1.29 | G_PA14_11560 | -
Heme O synthase | H2O + Farnesyl diphosphate + Protoheme → Diphosphate + Heme O | cytosol | 2.5.1.- | G_PA14_47150 or G_PA14_01380 | -
Octaprenyl pyrophosphate synthase | Farnesyl diphosphate + 5 Isopentenyl diphosphate → 5 Diphosphate + All-trans-Octaprenyl diphosphate | cytosol | 2.5.1.90 | G_PA14_60470 | -
Undecaprenyl diphosphate synthase | Farnesyl diphosphate + 8 Isopentenyl diphosphate → 8 Diphosphate + Undecaprenyl diphosphate | cytosol | 2.5.1.-, 2.5.1.31 | G_PA14_17110 | -
Isopentenyl-diphosphate D-isomerase | Isopentenyl diphosphate ⇌ Dimethylallyl diphosphate | cytosol | 5.3.3.2 | G_PA14_64010 | -
1-hydroxy-2-methyl-2-(E)-butenyl 4-diphosphate reductase (ipdp) | H+ + NADH + 1-hydroxy-2-methyl-2-(E)-butenyl 4-diphosphate → H2O + NAD+ + Isopentenyl diphosphate | cytosol | 1.17.1.2 | G_PA14_60330 | -
Pyridoxine 5'-phosphate synthase | NAD+ + O-Phospho-4-hydroxy-L-threonine + 1-deoxy-D-xylulose 5-phosphate → Phosphate + 2 H2O + H+ + NADH + CO2 + Pyridoxine 5'-phosphate | cytosol | 1.1.1.262, 2.6.99.2 | G_PA14_07740 and G_PA14_54290 | -
Pyridoxine 5'-phosphate oxidase | O2 + Pyridoxine 5'-phosphate → Hydrogen peroxide + Pyridoxal 5'-phosphate | cytosol | 1.4.3.5 | G_PA14_50800 | -
Pyridoxal 5-phosphate phosphatase | H2O + Pyridoxal 5'-phosphate → Phosphate + Pyridoxal | cytosol | 3.1.3.74, 2.7.1.35 | G_PA14_72780 | -
Pyridoxal kinase | ATP + Pyridoxal → ADP + H+ + Pyridoxal 5'-phosphate | cytosol | 2.7.1.35 | G_PA14_72780 | -
Pyridoxine 5-phosphate phosphatase | H2O + Pyridoxine 5'-phosphate → Phosphate + Pyridoxine | cytosol | 3.1.3.74, 2.7.1.35 | G_PA14_72780 | -
Cyclic pyranopterin monophosphate synthase | H2O + GTP → Diphosphate + Cyclic pyranopterin monophosphate | cytosol | 4.1.99.18 | G_PA14_13850 and G_PA14_13230 | -
Molybdopterin synthase | Cu2+ + Cyclic pyranopterin monophosphate + 2 MoaD Protein with thiocarboxylate → 5 H+ + Molybdopterin + 2 MoaD Protein with carboxylate | cytosol | 2.8.1.12 | G_PA14_13240 and G_PA14_13250 | -
Molybdopterin synthase sulfurylase | ATP + H+ + MoaD Protein with carboxylate → Diphosphate + MoaD Protein with bound AMP | cytosol | - | G_PA14_61670 | -
MoaD sulfuration (nadh, assumed) | NADH + MoaD Protein with bound AMP + IscS with bound sulfur → NAD+ + AMP + MoaD Protein with thiocarboxylate + IscS sulfur acceptor protein | cytosol | 2.8.1.7 | G_PA14_14730 and G_PA14_13240 | -
ISC Cysteine desulfuration | L-Cysteine + IscS sulfur acceptor protein → L-Alanine + IscS with bound sulfur | cytosol | 2.8.1.7 | G_PA14_14730 | -
8-amino-7-oxononanoate synthase | H+ + L-Alanine + Pimeloyl-CoA ⇌ CoA + CO2 + 8-Amino-7-oxononanoate | cytosol | 2.3.1.47 | G_PA14_06510 | -
Adenosylmethionine-8-amino-7-oxononanoate transaminase | S-Adenosyl-L-methionine + 8-Amino-7-oxononanoate ⇌ 7,8-Diaminononanoate + S-Adenosyl-4-methylthio-2-oxobutanoate | cytosol | 2.6.1.62 | G_PA14_05460 | -
Dethiobiotin synthase | ATP + CO2 + 7,8-Diaminononanoate → ADP + Phosphate + 3 H+ + Dethiobiotin | cytosol | 6.3.3.3 | G_PA14_06570 | -
Biotin synthase | S-Adenosyl-L-methionine + Dethiobiotin + [2Fe-2S] iron-sulfur cluster → H+ + 5'-Deoxyadenosine + L-Methionine + Biotin + [2Fe-1S] desulfurated iron-sulfur cluster | cytosol | 2.8.1.6 | G_PA14_06500 | -
ISC [2Fe-2S] regeneration | IscU scaffold protein + [2Fe-1S] desulfurated iron-sulfur cluster + IscS with bound sulfur → 4 H+ + IscU with bound [2Fe-2S] cluster + IscS sulfur acceptor protein | cytosol | 2.8.1.7 | G_PA14_14730 and G_PA14_14740 | -
ISC [2Fe-2S] Transfer | 4 H+ + IscU with bound [2Fe-2S] cluster → IscU scaffold protein + [2Fe-2S] iron-sulfur cluster | cytosol | - | G_PA14_14750 and G_PA14_14740 | -
ISC [2Fe-2S] Synthesis II | FADH2 + 2 Fe2+ + IscU with bound [2Fe-2S] cluster + 2 IscS with bound sulfur → 6 H+ + FAD + 2 IscS sulfur acceptor protein + IscU with two bound [2Fe-2S] clusters | cytosol | 2.8.1.7 | G_PA14_14730 and G_PA14_14740 | -
5'-deoxyadenosine nuclosidase | H2O + 5'-Deoxyadenosine → 5'-deoxyribose + Adenine | cytosol | - | - | -
Molybdopterin adenylyltransferase | ATP + H+ + Molybdopterin → Diphosphate + Adenylated molybdopterin | cytosol | 2.7.7.75 | G_PA14_24900 | -
Bis-molybdenum cofactor synthase | Molybdenum cofactor + Adenylated molybdopterin → AMP + Bis-molybdenum cofactor + Cu2+ | cytosol | 2.10.1.1 | G_PA14_24910 | -
Molybdenum cofactor synthase | 2 H+ + Adenylated molybdopterin + Molybdate → H2O + AMP + Cu2+ + Molybdenum cofactor | cytosol | 2.10.1.1 | G_PA14_24910 | -
3,4-Dihydroxy-2-butanone-4-phosphate synthase | D-Ribulose 5-phosphate → H+ + Formate + 3,4-dihydroxy-2-butanone 4-phosphate | cytosol | 4.1.99.12, 3.5.4.25 | G_PA14_11420 | -
Erythrose 4-phosphate dehydrogenase | H2O + NAD+ + D-Erythrose 4-phosphate ⇌ 2 H+ + NADH + 4-Phospho-D-erythronate | cytosol | 1.2.1.72 | G_PA14_07170 | -
Erythronate 4-phosphate (4per) dehydrogenase | NAD+ + 4-Phospho-D-erythronate ⇌ H+ + NADH + 2-Oxo-3-hydroxy-4-phosphobutanoate | cytosol | 1.1.1.290 | G_PA14_46470 | -
O-Phospho-4-hydroxy-L-threonine:2-oxoglutarate aminotransferase | L-Glutamate + 2-Oxo-3-hydroxy-4-phosphobutanoate ⇌ 2-Oxoglutarate + O-Phospho-4-hydroxy-L-threonine | cytosol | 2.6.1.52 | G_PA14_23270 | -
4-Hydroxy-L-threonine synthase | H2O + O-Phospho-4-hydroxy-L-threonine → Phosphate + 4-Hydroxy-L-threonine | cytosol | 4.2.3.-, 4.2.3.1 | G_PA14_16090 | -
GDP diphosphokinase | ATP + GDP → H+ + AMP + Guanosine 3',5'-bis(diphosphate) | cytosol | 2.7.6.5 | G_PA14_70470 | -
Guanosine-3',5'-bis(diphosphate) 3'-diphosphatase | H2O + Guanosine 3',5'-bis(diphosphate) → Diphosphate + GDP | cytosol | 3.1.7.2, 2.7.6.5 | G_PA14_70470 | -
Glutathione oxidoreductase | H+ + NADPH + Oxidized glutathione ⇌ NADP+ + 2 Reduced glutathione | cytosol | 1.8.1.7 | G_PA14_38330 | -
Formaldehyde glutathione ligase (spontaneous) | Formaldehyde + Reduced glutathione ⇌ Hydroxymethylglutathione | cytosol | 4.4.1.22 | G_PA_s0001 | -
Formaldehyde dehydrogenase | NAD+ + Hydroxymethylglutathione ⇌ H+ + NADH + S-Formylglutathione | cytosol | 1.1.1.-, 1.1.1.284, 1.1.1.1 | G_PA14_17400 | -
S-Formylglutathione hydralase | H2O + S-Formylglutathione → H+ + Formate + Reduced glutathione | cytosol | 3.1.2.12 | G_PA14_17410 | -
Glutathione hydralase (periplasmic) | H2O + Reduced glutathione → Cys-Gly + L-Glutamate | periplasm | 3.4.19.-, 3.4.19.13, 2.3.2.2 | G_PA14_46960 | -
GTP cyclohydrolase I | H2O + GTP → H+ + Formate + 2-Amino-4-hydroxy-6-(erythro-1,2,3-trihydroxypropyl)dihydropteridine triphosphate | cytosol | 3.5.4.16 | G_PA14_42850 or G_PA14_42850 | -
GTP diphosphokinase | ATP + GTP → H+ + AMP + Guanosine 3'-diphosphate 5'-triphosphate | cytosol | 2.7.6.5 | G_PA14_52180 | -
Guanosine-5'-triphosphate,3'-diphosphate diphosphatase | H2O + Guanosine 3'-diphosphate 5'-triphosphate → Phosphate + H+ + Guanosine 3',5'-bis(diphosphate) | cytosol | 3.6.1.11, 3.6.1.40 | G_PA14_69220 | -
Hydroxymethylbilane synthase | H2O + 4 Porphobilinogen → 4 Ammonium + Hydroxymethylbilane | cytosol | 2.5.1.61, 4.3.1.8 | G_PA14_69450 | -
Uroporphyrinogen-III synthase | Hydroxymethylbilane → H2O + Uroporphyrinogen III | cytosol | 4.2.1.75 | G_PA14_69440 | -
Uroporphyrinogen methyltransferase | 2 S-Adenosyl-L-methionine + Uroporphyrinogen III → H+ + 2 S-Adenosyl-L-homocysteine + Dihydrosirohydrochlorin | cytosol | 2.1.1.107, 1.3.1.76, 4.99.1.4 | G_PA14_30340 or G_PA14_30340 or G_PA14_41563 | -
Sirohydrochlorin dehydrogenase (NAD) | NAD+ + Dihydrosirohydrochlorin → H+ + NADH + Sirohydrochlorin | cytosol | 1.3.1.76, 2.1.1.107, 4.99.1.4 | G_PA14_30340 | -
Sirohydrochlorin ferrochelatase | Fe2+ + Sirohydrochlorin → 3 H+ + Siroheme | cytosol | 4.99.1.4, 1.3.1.76, 2.1.1.107 | G_PA14_30340 | -
Uroporphyrinogen decarboxylase (uroporphyrinogen III) | 4 H+ + Uroporphyrinogen III → 4 CO2 + Coproporphyrinogen III | cytosol | 4.1.1.37 | G_PA14_66550 | -
Coproporphyrinogen oxidase (O2 required) | O2 + 2 H+ + Coproporphyrinogen III → 2 H2O + 2 CO2 + Protoporphyrinogen IX | cytosol | 1.3.3.3 | G_PA14_00280 | -
Oxygen Independent coproporphyrinogen-III oxidase | 2 S-Adenosyl-L-methionine + Coproporphyrinogen III → 2 CO2 + 2 5'-Deoxyadenosine + 2 L-Methionine + Protoporphyrinogen IX | cytosol | 1.3.98.3, 1.3.99.22 | G_PA14_44470 | -
Hydroxymethylpyrimidine kinase (ATP) | ATP + 4-Amino-5-hydroxymethyl-2-methylpyrimidine → ADP + H+ + 4-Amino-2-methyl-5-phosphomethylpyrimidine | cytosol | 2.7.1.49, 2.7.4.7 | G_PA14_12410 | -
Phosphomethylpyrimidine kinase | ATP + 4-Amino-2-methyl-5-phosphomethylpyrimidine → ADP + 2-Methyl-4-amino-5-hydroxymethylpyrimidine diphosphate | cytosol | 2.7.4.7, 2.7.1.49 | G_PA14_12410 | -
2-Methyl-4-amino-5-hydroxymethylpyrimidine diphosphatase | H2O + 2-Methyl-4-amino-5-hydroxymethylpyrimidine diphosphate → Phosphate + H+ + 4-Amino-2-methyl-5-phosphomethylpyrimidine | cytosol | - | G_PA14_30160 | -
3-methyl-2-oxobutanoate hydroxymethyltransferase | H2O + 3-Methyl-2-oxobutanoate + 5,10-Methylenetetrahydrofolate → 2-Dehydropantoate + 5,6,7,8-Tetrahydrofolate | cytosol | 2.1.2.11 | G_PA14_62580 | -
2-dehydropantoate 2-reductase | H+ + NADPH + 2-Dehydropantoate → NADP+ + (R)-Pantoate | cytosol | 1.1.1.169 | G_PA14_57160 | -
Pantothenate synthase | ATP + Beta-Alanine + (R)-Pantoate → H+ + AMP + Diphosphate + (R)-Pantothenate | cytosol | 6.3.2.1 | G_PA14_62590 | -
Pantothenate kinase | ATP + (R)-Pantothenate → ADP + H+ + D-4'-Phosphopantothenate | cytosol | 2.7.1.33 | G_PA14_08630 | -
Dihydrofolate reductase | H+ + NADPH + 7,8-Dihydrofolate ⇌ NADP+ + 5,6,7,8-Tetrahydrofolate | cytosol | 1.5.1.3 | G_PA14_04580 | -
NAD diphosphatase | H2O + NAD+ → 2 H+ + AMP + NMN | cytosol | 3.6.1.22, 3.6.1.9 | G_PA14_40950 | -
Nicotinamide-nucleotide amidase | H2O + NMN → Ammonium + Nicotinate D-ribonucleotide | cytosol | 3.5.1.42 | G_PA14_17520 | -
NAD kinase | ATP + NAD+ → ADP + H+ + NADP+ | cytosol | 2.7.1.23 | G_PA14_24220 | -
Nicotinamidase | H2O + Nicotinamide → Ammonium + Nicotinate | cytosol | 3.5.1.19, 3.5.1.- | G_PA14_64950 | -
Phosphopantothenoylcysteine decarboxylase | H+ + N-((R)-4-Phosphopantothenoyl)-L-cysteine → CO2 + Pantetheine 4'-phosphate | cytosol | 4.1.1.36, 6.3.2.5 | G_PA14_70240 | -
Pantetheine-phosphate adenylyltransferase | ATP + H+ + Pantetheine 4'-phosphate → Diphosphate + Dephospho-CoA | cytosol | 2.7.7.3 | G_PA14_04760 | -
Dephospho-CoA kinase | ATP + Dephospho-CoA → ADP + H+ + CoA | cytosol | 2.7.1.24 | G_PA14_58780 | -
Pyridoxamine 5'-phosphate oxidase | H2O + O2 + Pyridoxamine 5'-phosphate → Hydrogen peroxide + Ammonium + Pyridoxal 5'-phosphate | cytosol | 1.4.3.5 | G_PA14_50800 | -
4-amino-4-deoxychorismate synthase | L-Glutamine + Chorismate → L-Glutamate + 4-amino-4-deoxychorismate | cytosol | 2.6.1.85, 4.1.3.27 | G_PA14_41820 | -
4-aminobenzoate synthase | 4-amino-4-deoxychorismate → H+ + Pyruvate + 4-Aminobenzoate | cytosol | 4.1.3.38 | G_PA14_25710 | -
Dihydrofolate synthase | ATP + L-Glutamate + Dihydropteroate → ADP + Phosphate + H+ + 7,8-Dihydrofolate | cytosol | 6.3.2.12, 6.3.2.17 | G_PA14_23880 | -
Gamma-glutamylcysteine synthetase | ATP + L-Glutamate + L-Cysteine → ADP + Phosphate + H+ + Gamma-L-Glutamyl-L-cysteine | cytosol | 6.3.2.2 | G_PA14_68730 | -
Glutathione synthetase | ATP + Glycine + Gamma-L-Glutamyl-L-cysteine → ADP + Phosphate + H+ + Reduced glutathione | cytosol | 6.3.2.3 | G_PA14_05310 | -
Glutamyl-tRNA synthetase | ATP + L-Glutamate + TRNA (Glu) → AMP + Diphosphate + L-Glutamyl-tRNA(Glu) | cytosol | 6.1.1.-, 6.1.1.17, 6.1.1.24 | G_PA14_23560 | -
Glutamyl-tRNA reductase | H+ + NADPH + L-Glutamyl-tRNA(Glu) → NADP+ + L-Glutamate 1-semialdehyde + TRNA (Glu) | cytosol | 1.2.1.70 | G_PA14_61710 | -
Glutamate-1-semialdehyde aminotransferase | L-Glutamate 1-semialdehyde ⇌ 5-Amino-4-oxopentanoate | cytosol | 5.4.3.8 | G_PA14_12390 | -
2-octaprenyl-6-methoxyphenol hydroxylase | 0.5 O2 + 2-Octaprenyl-6-methoxyphenol → 2-Octaprenyl-6-methoxy-1,4-benzoquinol | cytosol | 1.14.13.- | G_PA14_68980 | -
2-Octaprenyl-6-methoxy-benzoquinol methylase | S-Adenosyl-L-methionine + 2-Octaprenyl-6-methoxy-1,4-benzoquinol → H+ + S-Adenosyl-L-homocysteine + 2-Octaprenyl-3-methyl-6-methoxy- 1,4-benzoquinol | cytosol | 2.1.1.201, 2.1.1.163 | G_PA14_66900 | -
2-Octaprenyl-3-methyl-6-methoxy-1,4-benzoquinol hydroxylase | 0.5 O2 + 2-Octaprenyl-3-methyl-6-methoxy- 1,4-benzoquinol → 2-Octaprenyl-3-methyl-5-hydroxy-6-methoxy-1,4-benzoquinol | cytosol | 1.14.13.- | G_PA14_08400 or G_PA14_68955 | -
3-Dimethylubiquinonol 3-methyltransferase | S-Adenosyl-L-methionine + 2-Octaprenyl-3-methyl-5-hydroxy-6-methoxy-1,4-benzoquinol → H+ + S-Adenosyl-L-homocysteine + Ubiquinol-8 | cytosol | 2.1.1.64, 2.1.1.222 | G_PA14_23220 | -
Adenosylcobyric acid synthase (glutamine-hydrolysing) | 4 ATP + 4 H2O + 4 L-Glutamine + Adenosyl cobyrinate diamide → 4 ADP + 4 L-Glutamate + 4 Phosphate + 4 H+ + Adenosylcobyric acid | cytosol | 6.3.5.10 | G_PA14_47690 | -
Cobinamide adenyltransferase | ATP + H+ + Cobinamide ⇌ Inorganic triphosphate + Adenosyl cobinamide | cytosol | 2.5.1.17 | G_PA14_47790 | -
ISC [4Fe-4S] Transfer | 4 H+ + IscU with bound [4Fe-4S] cluster → [4Fe-4S] iron-sulfur cluster + IscU scaffold protein | cytosol | - | G_PA14_14750 and G_PA14_14740 | -
Lipoate synthase | H+ + NAD+ + 2 S-Adenosyl-L-methionine + [4Fe-4S] iron-sulfur cluster + Octanoate (protein bound) → NADH + 2 5'-Deoxyadenosine + 2 L-Methionine + 2 Fe2+ + [2Fe-2S] iron-sulfur cluster + Lipoate (protein bound) | cytosol | 2.8.1.8 | G_PA14_12130 | -
Ferrochelatase | Fe2+ + Protoporphyrin → 2 H+ + Protoheme | cytosol | 4.99.1.1 | G_PA14_61580 | -
SUF Cysteine desulfuration | L-Cysteine + SufSE sulfur acceptor complex → L-Alanine + SufSE with bound sulfur | cytosol | 2.8.1.7, 4.4.1.-, 4.4.1.16 | G_PA14_16930 and G_PA14_16920 | -
4-amino-2-methyl-5-phosphomethylpyrimidine synthetase | H2O + NAD+ + 5-amino-1-(5-phospho-D-ribosyl)imidazole → 3 H+ + NADH + 4-Amino-2-methyl-5-phosphomethylpyrimidine + 2 Formate | cytosol | 4.1.99.17 | G_PA14_65740 | -
Lipoyl(octanoyl) transferase | H+ + Octanoyl-ACP (n-C8:0ACP) → Acyl carrier protein + Octanoate (protein bound) | cytosol | 2.3.1.181 | G_PA14_12120 | -
7-deaza-7-carboxyguanine synthase | H+ + 6-carboxy-5,6,7,8-tetrahydropterin → Ammonium + 7-deaza-7-carboxyguanine | cytosol | 4.3.99.3 | G_PA14_51680 | -
7-cyano-7-carbaguanine synthase | ATP + Ammonium + 7-deaza-7-carboxyguanine → ADP + Phosphate + H2O + H+ + 7-cyano-7-carbaguanine | cytosol | 6.3.4.20 | G_PA14_51670 | -
7-cyano-7-deazaguanine reductase | 3 H+ + 2 NADPH + 7-cyano-7-carbaguanine → 2 NADP+ + 7-aminomethyl-7-deazaguanine | cytosol | 1.7.1.13 | G_PA14_27850 | -
Dihydroneopterin epimerase | Dihydroneopterin ⇌ Dihydromonapterin | cytosol | 4.1.2.25 | G_PA14_07590 | -
L-aspartate oxidase | L-Aspartate + Ubiquinone-8 → H+ + Iminoaspartate + Ubiquinol-8 | cytosol | 1.4.3.16 | G_PA14_54450 | -
L-aspartate oxidase | L-Aspartate + Fumarate → H+ + Succinate + Iminoaspartate | cytosol | 1.5.99.-, 1.4.3.16 | G_PA14_54450 | -
2,3-dihydroxybenzoylserine hydrolase | H2O + 2,3-dihydroxybenzoylserine → L-Serine + 2,3-Dihydroxybenzoate | cytosol | - | - | -
2,3-dihydroxybenzoate adenylate synthase | ATP + H+ + 2,3-Dihydroxybenzoate → Diphosphate + (2,3-Dihydroxybenzoyl)adenylate | cytosol | 2.7.7.58 | - | -
L-aspartate oxidase | L-Aspartate + Ubiquinone-9 → H+ + Iminoaspartate + Ubiquinol-9 | cytosol | 1.4.3.16 | G_PA14_54450 | -
Acyl-carrier protein synthase | CoA + Apoprotein → H+ + Adenosine 3',5'-bisphosphate + Acyl carrier protein | cytosol | 2.7.8.7 | G_PA14_49340 | -
Thiamin pyrophosphatase | H2O + Thiamine diphosphate → Phosphate + H+ + Thiamin monophosphate | cytosol | 3.6.1.-, 3.6.1.15 | G_PA14_65420 | -
Thiamine-phosphate kinase | ATP + Thiamin monophosphate → ADP + Thiamine diphosphate | cytosol | 2.7.4.16 | G_PA14_11460 | -

Genes: G_PA14_30160, G_PA14_16090, G_PA14_25710, G_PA14_11400, G_PA14_54450, G_PA14_24910, G_PA14_61750, G_PA14_70720, G_PA14_13850, G_PA14_13230, G_PA14_00280, G_PA14_44470, G_PA14_11420, G_PA14_04580, G_PA14_23880, G_PA14_11560, G_PA14_60330, G_PA14_58780, G_PA14_57160, G_PA14_17130, G_PA14_11550, G_PA14_07170, G_PA14_17400, G_PA_s0001, G_PA14_61580, G_PA14_60380, G_PA14_12390, G_PA14_70470, G_PA14_68730, G_PA14_61710, G_PA14_23560, G_PA14_38330, G_PA14_46960, G_PA14_05310, G_PA14_42850, G_PA14_69220, G_PA14_52180, G_PA14_70730, G_PA14_47150, G_PA14_01380, G_PA14_69450, G_PA14_12410, G_PA14_64010, G_PA14_14880, G_PA14_17420, G_PA14_17340, G_PA14_62580, G_PA14_24900, G_PA14_13240, G_PA14_13250, G_PA14_61670, G_PA14_40950, G_PA14_24220, G_PA14_64960, G_PA14_56900, G_PA14_64950, G_PA14_58700, G_PA14_60470, G_PA14_69150, G_PA14_11860, G_PA14_66920, G_PA14_62590, G_PA14_50800, G_PA14_07740, G_PA14_54290, G_PA14_72780, G_PA14_46470, G_PA14_08630, G_PA14_70240, G_PA14_04760, G_PA14_51330, G_PA14_11430, G_PA14_11410, G_PA14_17410, G_PA14_30340, G_PA14_65420, G_PA14_11460, G_PA14_41563, G_PA14_69440, G_PA14_66550, G_PA14_41820, G_PA14_08400, G_PA14_68955, G_PA14_23220, G_PA14_66900, G_PA14_68980, G_PA14_47690, G_PA14_47790, G_PA14_47670, G_PA14_06570, G_PA14_05460, G_PA14_47660, G_PA14_47650, G_PA14_23270, G_PA14_14750, G_PA14_14740, G_PA14_12130, G_PA14_06500, G_PA14_16930, G_PA14_16920, G_PA14_14730, G_PA14_65740, G_PA14_12120, G_PA14_17110, G_PA14_19530, G_PA14_06510, G_PA14_17520, G_PA14_27850, G_PA14_51670, G_PA14_51680, G_PA14_07590, G_PA14_49340

Subsystem: Cofactor and Prosthetic Group Biosynthesis